Cardiolipin Biosynthesis CL(22:5(4Z,7Z,10Z,13Z,16Z)/16:1(9Z)/18:2(9Z,12Z)/22:6(4Z,7Z,10Z,13Z,16Z,19Z)) (SMP0316881)

Organism: Mus musculus
Category: Metabolite Pathway / Metabolic

Summary:
Cardiolipin (CL) is an important component of the inner mitochondrial membrane where it constitutes about 20% of the total lipid composition. It is essential for the optimal function of numerous enzymes that are involved in mitochondrial energy metabolism (Wikipedia). Cardiolipin biosynthesis occurs mainly in the mitochondria, but there also exists an alternative synthesis route for CDP-diacylglycerol that takes place in the endoplasmic reticulum. This second route may supplement this pathway. All membrane-localized enzymes are coloured dark green in the image. First, dihydroxyacetone phosphate (or glycerone phosphate) from glycolysis is used by the cytosolic enzyme glycerol-3-phosphate dehydrogenase [NAD(+)] to synthesize sn-glycerol 3-phosphate. Second, the mitochondrial outer membrane enzyme glycerol-3-phosphate acyltransferase esterifies an acyl-group to the sn-1 position of sn-glycerol 3-phosphate to form 1-acyl-sn-glycerol 3-phosphate (lysophosphatidic acid or LPA). Third, the enzyme 1-acyl-sn-glycerol-3-phosphate acyltransferase converts LPA into phosphatidic acid (PA or 1,2-diacyl-sn-glycerol 3-phosphate) by esterifying an acyl-group to the sn-2 position of the glycerol backbone. PA is then transferred to the inner mitochondrial membrane to continue cardiolipin synthesis. Fourth, magnesium-dependent phosphatidate cytidylyltransferase catalyzes the conversion of PA into CDP-diacylglycerol. Fifth, CDP-diacylglycerol--glycerol-3-phosphate 3-phosphatidyltransferase synthesizes phosphatidylglycerophosphate (PGP). Sixth, phosphatidylglycerophosphatase and protein-tyrosine phosphatase dephosphorylates PGP to form phosphatidylglycerol (PG). Last, cardiolipin synthase catalyzes the synthesis of cardiolipin by transferring a phosphatidyl group from a second CDP-diacylglycerol to PG. It requires a divalent metal cation cofactor.

Reactions among these elements:
1. Dihydroxyacetone phosphate + NADH => Glycerol 3-phosphate + NAD; enzyme: Glycerol-3-phosphate dehydrogenase [NAD(+)], cytoplasmic (Gpd1)
2. Osbondoyl-CoA + Glycerol 3-phosphate => Coenzyme A + LysoPA(22:5(4Z,7Z,10Z,13Z,16Z)/0:0); enzyme: Glycerol-3-phosphate acyltransferase (Gpam)
3. LysoPA(22:5(4Z,7Z,10Z,13Z,16Z)/0:0) + Palmitoleyl-CoA => PA(22:5(4Z,7Z,10Z,13Z,16Z)/16:1(9Z)) + Coenzyme A; enzyme: 1-Acyl-sn-glycerol-3-phosphate acyltransferase epsilon (Agpat5)
4. Cytidine triphosphate + PA(22:5(4Z,7Z,10Z,13Z,16Z)/16:1(9Z)) => Pyrophosphate + CDP-DG(22:5(4Z,7Z,10Z,13Z,16Z)/16:1(9Z)); enzyme: Phosphatidate cytidylyltransferase 2 (Cds2)
5. CDP-DG(22:5(4Z,7Z,10Z,13Z,16Z)/16:1(9Z)) + Glycerol 3-phosphate => PGP(22:5(4Z,7Z,10Z,13Z,16Z)/16:1(9Z)) + Cytidine monophosphate; enzyme: CDP-diacylglycerol--glycerol-3-phosphate 3-phosphatidyltransferase, mitochondrial (Pgs1)

Proteins:
Glycerol-3-phosphate dehydrogenase [NAD(+)], cytoplasmic (Gpd1, P13707); Glycerol-3-phosphate dehydrogenase [NAD(+)], cytoplasmic (Gpd1, Q5DTS5); 1-Acyl-sn-glycerol-3-phosphate acyltransferase epsilon (Agpat5, Q9D1E8); 1-acyl-sn-glycerol-3-phosphate acyltransferase epsilon (Agpat5, Q8CGN6); Phosphatidate cytidylyltransferase 2 (Cds2, Q99L43); Phosphatidate cytidylyltransferase 2 (Cds2, Q6NSU1); CDP-diacylglycerol--glycerol-3-phosphate 3-phosphatidyltransferase, mitochondrial (Pgs1, Q8BHF7); CDP-diacylglycerol--glycerol-3-phosphate 3-phosphatidyltransferase, mitochondrial (Pgs1, Q8R4R7); Phosphatidylglycerophosphatase and protein-tyrosine phosphatase 1 (Ptpmt1, Q66GT5); Phosphatidylglycerophosphatase and protein-tyrosine phosphatase 1 (Ptpmt1, Q9D622); Glycerol-3-phosphate acyltransferase; Cardiolipin synthase

Genes in the diagram:
Gpam, Crls1

Metabolites:
CDP-DG(18:2(9Z,12Z)/22:6(4Z,7Z,10Z,13Z,16Z,19Z)); CDP-DG(22:5(4Z,7Z,10Z,13Z,16Z)/16:1(9Z)); Coenzyme A; Cytidine monophosphate; Cytidine triphosphate; Dihydroxyacetone phosphate; Glycerol 3-phosphate; Hydrogen Ion; LysoPA(22:5(4Z,7Z,10Z,13Z,16Z)/0:0); NAD; NADH; Osbondoyl-CoA; PA(22:5(4Z,7Z,10Z,13Z,16Z)/16:1(9Z)); Palmitoleyl-CoA; PG(16:0/16:0); PGP(22:5(4Z,7Z,10Z,13Z,16Z)/16:1(9Z)); Phosphate; Pyrophosphate; Water

References:
PMID 3027100, PMID 3755721, PMID 3015943, PMID 1721057, PMID 16682971, PMID 16141072